Nucleotide Salvage Pathway in Lactococcus lactis subsp. lactis Il1403
Subsystem of No description (dengxiao01/model_contorl), a genome-scale metabolic model of Lactococcus lactis subsp. lactis Il1403. It holds 20 reactions and 16 genes.
The model file names no subsystems; reactions are grouped by the subsystem or pathway that their identifiers have in BiGG, VMH, KEGG or MetaCyc, so a group may be only a fragment of its pathway.

- IMP + diphosphate <=> 5-phospho-alpha-D-ribose 1-diphosphate + hypoxanthine in the generic compartment 1. mnxr145269 (EC 2.4.2.8), encoded by hpt;LL0020;L25115.
- 5-phospho-alpha-D-ribose 1-diphosphate + uracil <=> UMP + diphosphate in the generic compartment 1. mnxr188980 (EC 2.4.2.10, 2.4.2.9), encoded by upp;LL1914;L175538.
- UDP + ADP <=> UMP + ATP in the generic compartment 1. mnxr188974 (EC 2.7.4.14, 2.7.4.22, 2.7.4.25, 2.7.4.4, 2.7.4.8), encoded by pyrH;LL2010;L70624.
- uridine + ATP <=> UMP + H(+) + ADP in the generic compartment 1. mnxr188986 (EC 2.7.1.213, 2.7.1.48), encoded by udk;LL1660;L108994.
- XMP + diphosphate <=> 5-phospho-alpha-D-ribose 1-diphosphate + xanthine in the generic compartment 1. mnxr189022 (EC 2.4.2.22, 2.4.2.8), encoded by xpt;LL1146;L159396.
- 5-phospho-alpha-D-ribose 1-diphosphate + adenine <=> diphosphate + AMP in the generic compartment 1. mnxr190607 (EC 2.4.2.7, 2.4.2.8), encoded by apt;LL0633;L22735.
- diphosphate + dIMP + H(+) <=> dITP + H2O in the generic compartment 1. mnxr145805 (EC 3.6.1.-, 3.6.1.19, 3.6.1.66, 3.6.1.9), encoded by ynbD;LL1281;L111484.
- GMP + ATP <=> GDP + ADP in the generic compartment 1. mnxr188119 (EC 2.7.4.8), encoded by gmk;LL1899;L149828.
- GDP + H(+) + phosphate <=> GTP + H2O in the generic compartment 1. mnxr188537 (EC 2.3.1.193, 2.7.7.4, 3.1.3.2, 3.6.1.15, 3.6.1.3, 3.6.1.5, 3.6.4.13, 3.6.5.1, 3.6.5.2, 3.6.5.3, 3.6.5.4, 3.6.5.5, 3.6.5.6, 3.6.5.n1), encoded by lepA;LL1108;L0159.
- XTP + H2O <=> XMP + diphosphate + H(+) in the generic compartment 1. mnxr188541 (EC 3.6.1.-, 3.6.1.19, 3.6.1.66, 3.6.1.9), encoded by ynbD;LL1281;L111484.
- IMP + diphosphate + H(+) <=> ITP + H2O in the generic compartment 1. mnxr188549 (EC 3.6.1.-, 3.6.1.19, 3.6.1.66, 3.6.1.8, 3.6.1.9), encoded by ynbD;LL1281;L111484.
- (6R)-5,10-methylene-5,6,7,8-tetrahydrofolate + dUMP <=> dTMP + 7,8-dihydrofolate in the generic compartment 1. mnxr188916 (EC 2.1.1.45), encoded by thyA;LL1541;L182559.
- H(+) + dTMP + ADP <=> ATP + thymidine in the generic compartment 1. mnxr104885 (EC 2.7.1.145, 2.7.1.21, 2.7.1.76), encoded by tdk;LL0593;L184871.
- dTDP + ADP <=> dTMP + ATP in the generic compartment 1. mnxr97804 (EC 2.7.4.12, 2.7.4.13, 2.7.4.9), encoded by tmk;LL0398;L3846.
- inosine + NH4(+) <=> adenosine + H(+) + H2O in the generic compartment 1. mnxr190575 (EC 3.5.4.4), encoded by add;LL0287;L87453.
- CMP + H(+) + ADP <=> cytidine + ATP in the generic compartment 1. mnxr190860 (EC 2.7.1.-, 2.7.1.213, 2.7.1.48, 2.7.1.74), encoded by udk;LL1660;L108994.
- CDP + ADP <=> CMP + ATP in the generic compartment 1. mnxr190870 (EC 2.7.4.14, 2.7.4.25), encoded by cmk;LL1703;L143791.
- ATP + AMP <=> 2 ADP in the generic compartment 1. mnxr95450 (EC 2.7.4.10, 2.7.4.3, 2.7.4.4, 2.7.4.8), encoded by adk;LL2077;L140714.
- dCMP + ATP <=> ADP + dCDP in the generic compartment 1. mnxr97053 (EC 2.7.4.13, 2.7.4.14, 2.7.4.25), encoded by cmk;LL1703;L143791.
- diphosphate + H(+) + dUMP <=> dUTP + H2O in the generic compartment 1. mnxr97822 (EC 3.6.1.-, 3.6.1.19, 3.6.1.23, 3.6.1.8, 3.6.1.9), encoded by dut;LL0176;L181168.

Genes: tdk;LL0593;L184871, hpt;LL0020;L25115, ynbD;LL1281;L111484, gmk;LL1899;L149828, lepA;LL1108;L0159, thyA;LL1541;L182559, pyrH;LL2010;L70624, upp;LL1914;L175538, udk;LL1660;L108994, xpt;LL1146;L159396, add;LL0287;L87453, apt;LL0633;L22735, cmk;LL1703;L143791, adk;LL2077;L140714, tmk;LL0398;L3846, dut;LL0176;L181168